One subsystem of 1055532.3 (emmamglass/PATHGENN), a genome-scale metabolic model of Helicobacter pylori Aklavik86: 19 reactions and 21 genes.
The model file names no subsystems; reactions are grouped by the subsystem or pathway that their identifiers have in BiGG, VMH, KEGG or MetaCyc, so a group may be only a fragment of its pathway.
The model names genes by KEGG entries, such as ipo:Ilyop_1568. These are probably homologs, not this organism's own genes.

- Pretyrosine + H+ => L-Phenylalanine + H2O + CO2 in the cytosol. L-Arogenate hydro-lyase (decarboxylating) (EC 4.2.1.51, 4.2.1.91), encoded by ipo:Ilyop_1568 or pge:LG71_10090.
- H2O + Phosphoenolpyruvate + D-Erythrose4-phosphate => Phosphate + DAHP in the cytosol. Dahpsyn-Rxn.N (EC 2.5.1.54, 4.1.2.15), encoded by hpyk:HPAKL86_06335.
- DAHP => 5-Dehydroquinate + Phosphate in the cytosol. 3-Dehydroquinate-Synthase-Rxn.D (EC 4.2.3.4), encoded by hpyk:HPAKL86_02645.
- 5-Dehydroquinate <=> 3-Dehydroshikimate + H2O in the cytosol. 3-DEHYDROQUINATE-DEHYDRATASE-RXN (EC 4.2.1.10), encoded by hpyk:HPAKL86_03120.
- NADP + Shikimate <=> NADPH + H+ + 3-Dehydroshikimate in the cytosol. Shikimate 5-Dehydrogenase (EC 1.1.1.25, 1.1.1.282), encoded by hpyk:HPAKL86_06640.
- Shikimate + ATP <=> ADP + H+ + 3-phosphoshikimate in the cytosol. ATP:shikimate 3-phosphotransferase (EC 2.7.1.71), encoded by hpyk:HPAKL86_06215.
- 3-phosphoshikimate + Phosphoenolpyruvate => 5-O--1-Carboxyvinyl-3-phosphoshikimate + Phosphate in the cytosol. 3-Phosphoshikimate 1-Carboxyvinyltransferase (EC 2.5.1.19), encoded by rar:RIA_1481 or hpyk:HPAKL86_05615.
- 5-O--1-Carboxyvinyl-3-phosphoshikimate => Phosphate + Chorismate in the cytosol. Chorismate Synthase (EC 4.2.3.5), encoded by hpyk:HPAKL86_04280.
- Chorismate + L-Glutamine => Pyruvate + L-Glutamate + H+ + Anthranilate in the cytosol. ANS (EC 4.1.3.27), encoded by hpyk:HPAKL86_00310 or hpyg:HPOKI673_06450.
- Anthranilate + PRPP => N-5-phosphoribosyl-anthranilate + PPi + H+ in the cytosol. ANPRT (EC 2.4.2.18), encoded by daa:AKL17_1428 or hpyk:HPAKL86_00305.
- N-5-phosphoribosyl-anthranilate <=> 1-(2-carboxyphenylamino)-1-deoxyribulose 5-phosphate in the cytosol. Pra Isomerase (EC 5.3.1.24), encoded by hpyk:HPAKL86_00300.
- 1-(2-carboxyphenylamino)-1-deoxyribulose 5-phosphate + H+ => Indoleglycerol phosphate + H2O + CO2 in the cytosol. 1-(2-Carboxyphenylamino)-1-deoxy-D-ribulose-5-phosphate (EC 4.1.1.48), encoded by hpyk:HPAKL86_02610 or hpyk:HPAKL86_00300.
- Indoleglycerol phosphate <=> Glyceraldehyde3-phosphate + indol in the cytosol. (1S,2R)-1-C-(Indol-3-Yl)Glycerol 3-Phosphate D-Glyceraldehyde-3-Phosphate-Lyase (EC 4.1.2.8, 4.2.1.20), encoded by hpyk:HPAKL86_00290 or hpyk:HPAKL86_00295.
- L-Serine + indol => L-Tryptophan + H2O in the cytosol. L-Serine hydro-lyase (adding indoleglycerol-phosphate) (EC 4.2.1.122, 4.2.1.20), encoded by hpyk:HPAKL86_00290 or hpyk:HPAKL86_00295.
- NH3 + Chorismate => H2O + Pyruvate + H+ + Anthranilate in the cytosol. Chorismate Pyruvate-Lyase (Amino-Accepting; Anthranilate-Forming) (EC 4.1.3.27), encoded by hpyk:HPAKL86_00310 or hpyg:HPOKI673_06450.
- Chorismate => Prephenate in the cytosol. Chorismate Mutase (EC 5.4.99.5), encoded by hpyk:HPAKL86_02685.
- Prephenate + H+ => Phenylpyruvate + H2O + CO2 in the cytosol. Prephenate Dehydratase (EC 4.2.1.51, 4.2.1.91), encoded by ipo:Ilyop_1568 or pge:LG71_10090.
- NAD + Prephenate => p-hydroxyphenylpyruvate + NADH + CO2 in the cytosol. Prephenate Dehydrogenase (EC 1.3.1.12), encoded by hpyk:HPAKL86_00635.
- Oxaloacetate + Pretyrosine <=> L-Aspartate + Prephenate in the cytosol. L-arogenate:2-oxoglutarate aminotransferase (EC 2.6.1.57, 2.6.1.78), encoded by mdv:C5Q96_00430.

Genes: hpyk:HPAKL86_02610, hpyk:HPAKL86_00300, hpyk:HPAKL86_00290, hpyk:HPAKL86_00295, hpyk:HPAKL86_02645, rar:RIA_1481, hpyk:HPAKL86_05615, daa:AKL17_1428, hpyk:HPAKL86_00305, hpyk:HPAKL86_03120, ipo:Ilyop_1568, pge:LG71_10090, hpyk:HPAKL86_00310, hpyg:HPOKI673_06450, hpyk:HPAKL86_06335, hpyk:HPAKL86_00635, hpyk:HPAKL86_06215, hpyk:HPAKL86_06640, hpyk:HPAKL86_04280, hpyk:HPAKL86_02685, mdv:C5Q96_00430

Subsystem: Phenylalanine, tyrosine and tryptophan biosynthesis